One subsystem of rBioNetDB (TheMEMOLab/SalmonMicrobialGenomeAtlas_SMGA), a genome-scale metabolic model of an organism or community that the file does not name: 4 reactions.
The model file names no subsystems; reactions are grouped by the subsystem or pathway that their identifiers have in BiGG, VMH, KEGG or MetaCyc, so a group may be only a fragment of its pathway.

1. BIPHEOR
   Nicotinamide adenine dinucleotide phosphate - reduced + O2 + H+ + phebnzn <=> Nicotinamide adenine dinucleotide phosphate + 23d23dbiphe  (cytosol)

2. BPOR
   O2 + H+ + Nicotinamide adenine dinucleotide - reduced + phebnzn <=> Nicotinamide adenine dinucleotide + 23d23dbiphe  (cytosol)

3. BPDOR
   O2 + bphe23diol <=> H+ + 26do6ph3e  (cytosol)

4. BPHEOR
   O2 + H+ + Nicotinamide adenine dinucleotide - reduced + 4mcbiphe <=> Nicotinamide adenine dinucleotide + 23d23d4cbiphe  (cytosol)

Subsystem: Dioxin degradation